phycoerythrobilin biosynthesis I in an organism or community that the file does not name
Subsystem of Prokaryote_Universal (emmamglass/reconstructor), a genome-scale metabolic model of an organism or community that the file does not name. It holds 5 reactions.
The model file names no subsystems; reactions are grouped by the subsystem or pathway that their identifiers have in BiGG, VMH, KEGG or MetaCyc, so a group may be only a fragment of its pathway.

1. rxn46726_c
   (3Z)-Phycoerythrobilin <=> (2R,3E)-phycoerythrobilin  (cytosol)

2. Phycoerythrobilin:Ferredoxin Oxidoreductase (rxn17228_c), EC 1.3.7.3
   (3Z)-Phycoerythrobilin + Oxidized-ferredoxins <=> 2 H+ + 15,16-Dihydrobiliverdin + Reduced-ferredoxins  (cytosol)

3. rxn43510_c, EC 1.3.7.3
   (3Z)-Phycoerythrobilin + 2 Oxidized-ferredoxins <=> 2 H+ + 15,16-Dihydrobiliverdin + 2 Reduced-ferredoxins  (cytosol)

4. rxn44868_c, EC 1.3.7.2
   15,16-Dihydrobiliverdin + 2 Oxidized-ferredoxins <=> 2 H+ + Biliverdin + 2 Reduced-ferredoxins  (cytosol)

5. rxn42901_c, EC 1.14.15.20
   3 O2 + Heme + 9 H+ + 6 Reduced-ferredoxins <=> 3 H2O + CO + Biliverdin + Fe2+ + 6 Oxidized-ferredoxins  (cytosol)